Fatty acid biosynthesis in Clostridium botulinum
Subsystem of 1491.662 (emmamglass/PATHGENN), a genome-scale metabolic model of Clostridium botulinum. It holds 35 reactions and 20 genes.
The model file names no subsystems; reactions are grouped by the subsystem or pathway that their identifiers have in BiGG, VMH, KEGG or MetaCyc, so a group may be only a fragment of its pathway.
Identifiers like ceu:A7L45_11005 are KEGG genes, often of other species, which seem to stand in for this genome's matching genes.

1. Fatty-Acyl-Acp Hydrolase (N-C8:0), EC 3.1.2.-, 3.1.2.14
   Octanoyl-ACP + H2O ⇌ octanoate + ACP + H+  (cytosol)
   Genes: ceu:A7L45_11005 or cba:CLB_3707

2. Fatty-Acyl-Acp Hydrolase (N-C10:0), EC 3.1.2.-, 3.1.2.14
   Decanoyl-ACP + H2O ⇌ Decanoate + H+ + ACP  (cytosol)
   Genes: ceu:A7L45_11005 or cba:CLB_3707

3. 3.1.2.21-RXN, EC 3.1.2.14
   Dodecanoyl-ACP + H2O ⇌ ddca + H+ + ACP  (cytosol)
   Genes: ceu:A7L45_11005 or cba:CLB_3707

4. 3-oxo-hexanoyl-[acyl-carrier protein] synthase, EC 2.3.1.179, 2.3.1.180, 2.3.1.41
   Malonyl-acyl-carrierprotein- + Butyryl-ACP ⇌ CO2 + 3-Oxohexanoyl-[acp] + ACP  (cytosol)
   Genes: cby:CLM_4091

5. 3-Hydroxyhexanoyl-[Acyl-Carrier Protein] Reductase, EC 1.1.1.100, 2.3.1.85, 2.3.1.86
   D-3-Hydroxyhexanoyl-[acp] + NADP ⇌ 3-Oxohexanoyl-[acp] + NADPH  (cytosol)
   Genes: dwd:DSCW_59060 or cba:CLB_3680 or ftr:NE061598_06615 or cbb:CLD_0246 or dwd:DSCW_59070

6. 3-oxoacyl-[acyl-carrier-protein] synthase, EC 2.3.1.179, 2.3.1.180, 2.3.1.41
   Myristoyl-ACP + Malonyl-acyl-carrierprotein- ⇌ CO2 + 3-oxohexadecanoyl-acp + ACP  (cytosol)
   Genes: cby:CLM_4091

7. (3R)-3-Hydroxypalmitoyl-[acyl-carrier-protein]:NADP+ oxidoreductase, EC 1.1.1.100, 2.3.1.85, 2.3.1.86
   R-3-hydroxypalmitoyl-acyl-carrierprotein- + NADP + 2 H+ ⇌ 3-oxohexadecanoyl-acp + NADPH  (cytosol)
   Genes: dwd:DSCW_59060 or cba:CLB_3680 or ftr:NE061598_06615 or cbb:CLD_0246 or dwd:DSCW_59070

8. 3-oxo-decanoyl-[acyl-carrier protein] synthase, EC 2.3.1.179, 2.3.1.180, 2.3.1.41
   Octanoyl-ACP + Malonyl-acyl-carrierprotein- ⇌ CO2 + 3-oxodecanoyl-acp + ACP  (cytosol)
   Genes: cby:CLM_4091

9. (3R)-3-Hydroxydecanoyl-[acyl-carrier-protein]:NADP+ oxidoreductase, EC 1.1.1.100, 2.3.1.85, 2.3.1.86
   (R)-3-Hydroxydecanoyl-[acyl-carrier protein] + NADP ⇌ 3-oxodecanoyl-acp + NADPH + H+  (cytosol)
   Genes: dwd:DSCW_59060 or cba:CLB_3680 or ftr:NE061598_06615 or cbb:CLD_0246 or dwd:DSCW_59070

10. Beta-Ketoacyl-Acp Synthetase, EC 2.3.1.179, 2.3.1.180, 2.3.1.41
   Dodecanoyl-ACP + Malonyl-acyl-carrierprotein- ⇌ CO2 + 3-oxotetradecanoyl-acp + ACP  (cytosol)
   Genes: cby:CLM_4091

11. 3-Oxo-Meristoyl-[Acyl-Carrier Protein] Reductase, EC 1.1.1.100, 2.3.1.85, 2.3.1.86
   HMA + NADP ⇌ 3-oxotetradecanoyl-acp + NADPH  (cytosol)
   Genes: dwd:DSCW_59060 or cba:CLB_3680 or ftr:NE061598_06615 or cbb:CLD_0246 or dwd:DSCW_59070

12. 3-oxo-octanoyl-[acyl-carrier protein] synthase, EC 2.3.1.179, 2.3.1.180, 2.3.1.41
   H+ + Hexanoyl-ACP + Malonyl-acyl-carrierprotein- ⇌ CO2 + 3-oxooctanoyl-acp + ACP  (cytosol)
   Genes: cby:CLM_4091

13. (3R)-3-Hydroxyoctanoyl-[acyl-carrier-protein]:NADP+ oxidoreductase, EC 1.1.1.100, 2.3.1.85, 2.3.1.86
   (R)-3-Hydroxyoctanoyl-[acyl-carrier protein] + NADP ⇌ 3-oxooctanoyl-acp + NADPH + H+  (cytosol)
   Genes: dwd:DSCW_59060 or cba:CLB_3680 or ftr:NE061598_06615 or cbb:CLD_0246 or dwd:DSCW_59070

14. Acetoacetyl-[Acyl-Carrier Protein] Synthase, EC 2.3.1.179, 2.3.1.180, 2.3.1.41
   Acetyl-ACP + Malonyl-acyl-carrierprotein- ⇌ CO2 + Acetoacetyl-ACP + ACP  (cytosol)
   Genes: cby:CLM_4091

15. (3R)-3-Hydroxybutanoyl-[acyl-carrier protein]:NADP+ oxidoreductase, EC 1.1.1.100, 2.3.1.85, 2.3.1.86
   (R)-3-Hydroxybutanoyl-[acyl-carrier protein] + NADP ⇌ Acetoacetyl-ACP + NADPH  (cytosol)
   Genes: dwd:DSCW_59060 or cba:CLB_3680 or ftr:NE061598_06615 or cbb:CLD_0246 or dwd:DSCW_59070

16. 3-oxo-dodecanoyl-[acyl-carrier protein] synthase, EC 2.3.1.179, 2.3.1.180, 2.3.1.41
   Decanoyl-ACP + Malonyl-acyl-carrierprotein- ⇌ CO2 + 3-oxododecanoyl-acp + ACP  (cytosol)
   Genes: cby:CLM_4091

17. 3-Oxo-Dodecanoyl-[Acyl-Carrier Protein] Reductase, EC 1.1.1.100, 2.3.1.85, 2.3.1.86
   D-3-Hydroxydodecanoyl-[acp] + NADP ⇌ 3-oxododecanoyl-acp + NADPH  (cytosol)
   Genes: dwd:DSCW_59060 or cba:CLB_3680 or ftr:NE061598_06615 or cbb:CLD_0246 or dwd:DSCW_59070

18. 3-Oxoacyl-[Acyl-Carrier-Protein] Synthase Homolog, EC 2.3.1.-, 2.3.1.179, 2.3.1.41
   H+ + hexadecanoyl-acp + Malonyl-acyl-carrierprotein- ⇌ 3-Oxostearoyl-[acp] + CO2 + ACP  (cytosol)
   Genes: cby:CLM_4091

19. FabD, EC 2.3.1.39, 2.3.1.85, 2.3.1.86
   H+ + Malonyl-CoA + ACP ⇌ CoA + Malonyl-acyl-carrierprotein-  (cytosol)
   Genes: cbo:CBO3601

20. ACCOACr, EC 6.4.1.2
   Acetyl-CoA + H2CO3 + ATP → Malonyl-CoA + ADP + Phosphate + H+  (cytosol)
   Genes: cbo:CBO3594 or cbo:CBO3595 or cby:CLM_4090 or cbo:CBO3596

21. Acyl-Coenzyme A Ligase, EC 6.2.1.3
   Palmitate + ATP + CoA → Palmitoyl-CoA + PPi + AMP + H+  (cytosol)
   Genes: ele:Elen_2879 or bli:BL01325 or cdy:F3K33_18190 or bgm:CAL15_20670 or pih:UB51_18945

22. Fatty-Acid Synthase, EC 2.3.1.85, 2.3.1.86, 4.2.1.58
   (R)-3-Hydroxyoctanoyl-[acyl-carrier protein] ⇌ (2E)-Octenoyl-[acp] + H2O  (cytosol)
   Genes: cbo:CBO3597

23. Trans Oct-2-Enoyl-[Acp] Reductase, EC 1.3.1.9, 2.3.1.86
   NAD + Octanoyl-ACP ⇌ NADH + H+ + (2E)-Octenoyl-[acp]  (cytosol)
   Genes: cbo:CBO3602

24. Fatty-Acid Synthase, EC 2.3.1.85, 2.3.1.86, 4.2.1.58
   D-3-Hydroxyhexanoyl-[acp] ⇌ (2E)-Hexenoyl-[acp] + H2O  (cytosol)
   Genes: cbo:CBO3597

25. Trans Hex-2-Enoyl-[Acp]-Reductase, EC 1.3.1.9, 2.3.1.86
   Hexanoyl-ACP + NAD ⇌ NADH + H+ + (2E)-Hexenoyl-[acp]  (cytosol)
   Genes: cbo:CBO3602

26. Fatty-Acid Synthase, EC 2.3.1.85, 2.3.1.86, 4.2.1.58
   (R)-3-Hydroxydecanoyl-[acyl-carrier protein] ⇌ (2E)-Decenoyl-[acp] + H2O + H+  (cytosol)
   Genes: cbo:CBO3597

27. 2enoyl-acp reductase (c10:0), EC 1.3.1.9, 2.3.1.86
   NAD + Decanoyl-ACP ⇌ NADH + 2 H+ + (2E)-Decenoyl-[acp]  (cytosol)
   Genes: cbo:CBO3602

28. Crotonoyl-[Acyl-Carrier-Protein] Hydratase, EC 4.2.1.58
   (R)-3-Hydroxybutanoyl-[acyl-carrier protein] ⇌ But-2-enoyl-[acyl-carrier protein] + H2O  (cytosol)
   Genes: cbo:CBO3597

29. 2enoyl-acp reductase (c4:0), EC 1.3.1.9, 2.3.1.86
   Butyryl-ACP + NAD ⇌ NADH + 2 H+ + But-2-enoyl-[acyl-carrier protein]  (cytosol)
   Genes: cbo:CBO3602

30. Fatty-Acid Synthase, EC 2.3.1.85, 2.3.1.86, 4.2.1.58
   D-3-Hydroxydodecanoyl-[acp] ⇌ (2E)-Dodecenoyl-[acp] + H2O  (cytosol)
   Genes: cbo:CBO3597

31. Trans Dodec-2-Enoyl-[Acp] Reductase, EC 1.3.1.9, 2.3.1.86
   NAD + Dodecanoyl-ACP ⇌ NADH + 2 H+ + (2E)-Dodecenoyl-[acp]  (cytosol)
   Genes: cbo:CBO3602

32. Fatty-Acid Synthase, EC 2.3.1.85, 2.3.1.86, 4.2.1.59
   HMA ⇌ (2E)-Tetradecenoyl-[acp] + H2O  (cytosol)
   Genes: cbo:CBO3597

33. C-acyltransferase(decarboxylating, oxoacyl- and enoyl-reducing), EC 1.3.1.9, 2.3.1.86
   NAD + Myristoyl-ACP ⇌ NADH + 2 H+ + (2E)-Tetradecenoyl-[acp]  (cytosol)
   Genes: cbo:CBO3602

34. Fatty-Acid Synthase, EC 2.3.1.85, 2.3.1.86, 4.2.1.61
   2 H+ + R-3-hydroxypalmitoyl-acyl-carrierprotein- ⇌ (2E)-Hexadecenoyl-[acp] + H2O  (cytosol)
   Genes: cbo:CBO3597

35. 2enoyl-acp reductase (c16:0), EC 1.3.1.9, 2.3.1.86
   hexadecanoyl-acp + NAD ⇌ NADH + H+ + (2E)-Hexadecenoyl-[acp]  (cytosol)
   Genes: cbo:CBO3602